# Nucleotide metabolism - Bacillus anthracis Sterne
KEGG pathway bat01232
Organism: Bacillus anthracis Sterne (Prokaryotes > Bacteria > Bacilli > Bacillus)
Derived from the reference map by orthology, which does not show that the pathway is active here.
Class: Pathway map

[Deoxyribonucleotide biosynthesis, ADP/GDP/CDP/UDP => dATP/dGTP/dCTP/dUTP (module M00053, complete in this genome)]
1. ADP => dADP. dADP + Thioredoxin disulfide + H2O <=> Thioredoxin + ADP (R02017, EC 1.17.4.1). Catalysed by ribonucleoside-diphosphate reductase alpha chain: BAS1267, BAS1269; ribonucleoside-diphosphate reductase beta chain: BAS1270.
2. dADP <=> dATP. ATP + dADP <=> ADP + dATP (R01137, EC 2.7.4.6). Catalysed by nucleoside-diphosphate kinase: BAS1425.
3. New starting compound: GDP => dGDP. dGDP + Thioredoxin disulfide + H2O <=> GDP + Thioredoxin (R02019, EC 1.17.4.1). Catalysed by ribonucleoside-diphosphate reductase alpha chain: BAS1267, BAS1269; ribonucleoside-diphosphate reductase beta chain: BAS1270.
4. dGDP <=> dGTP. ATP + dGDP <=> ADP + dGTP (R01857, EC 2.7.4.6). Catalysed by nucleoside-diphosphate kinase: BAS1425.
5. New starting compound: CDP => dCDP. dCDP + Thioredoxin disulfide + H2O <=> Thioredoxin + CDP (R02024, EC 1.17.4.1). Catalysed by ribonucleoside-diphosphate reductase alpha chain: BAS1267, BAS1269; ribonucleoside-diphosphate reductase beta chain: BAS1270.
6. dCDP <=> dCTP. ATP + dCDP <=> ADP + dCTP (R02326, EC 2.7.4.6). Catalysed by nucleoside-diphosphate kinase: BAS1425.
7. New starting compound: UDP <=> dUDP. dUDP + Thioredoxin disulfide + H2O <=> Thioredoxin + UDP (R02018, EC 1.17.4.1). Catalysed by ribonucleoside-diphosphate reductase alpha chain: BAS1267, BAS1269; ribonucleoside-diphosphate reductase beta chain: BAS1270.
8. dUDP <=> dUTP. ATP + dUDP <=> ADP + dUTP (R02331, EC 2.7.4.6). Catalysed by nucleoside-diphosphate kinase: BAS1425.

[Pyrimidine deoxyribonucleotide biosynthesis, UDP => dTTP (module M00938, complete in this genome)]
1. UDP <=> dUDP. Reaction R02018 (BAS1267, BAS1269, BAS1270), as in step 7 of module M00053.
2. dUDP <=> dUTP. Reaction R02331 (BAS1425), as in step 8 of module M00053.
3. dUTP => dUMP. dUTP + H2O <=> dUMP + Diphosphate (R02100, EC 3.6.1.23). Catalysed by dUTP diphosphatase: BAS3821.
4. dUMP => dTMP. dUMP + 5,10-Methylenetetrahydrofolate <=> Dihydrofolate + dTMP (R02101, EC 2.1.1.45). Catalysed by thymidylate synthase: BAS2082. Alternatively: 5,10-Methylenetetrahydrofolate + dUMP + NADPH + H+ <=> Tetrahydrofolate + dTMP + NADP+ (R06613, EC 2.1.1.148). Catalysed by thymidylate synthase (FAD): BAS3530.
5. dTMP => dTDP. ATP + dTMP <=> ADP + dTDP (R02094, EC 2.7.4.9). Catalysed by dTMP kinase: BAS0029.
6. dTDP <=> dTTP. ATP + dTDP <=> ADP + dTTP (R02093, EC 2.7.4.6). Catalysed by nucleoside-diphosphate kinase: BAS1425.

[Guanine ribonucleotide biosynthesis, IMP => GDP,GTP (module M00050, complete in this genome)]
1. IMP => Xanthosine 5'-phosphate. IMP + NAD+ + H2O <=> Xanthosine 5'-phosphate + NADH + H+ (R01130, EC 1.1.1.205). Catalysed by IMP dehydrogenase: BAS0011.
2. Xanthosine 5'-phosphate => GMP. ATP + Xanthosine 5'-phosphate + Ammonia <=> AMP + Diphosphate + GMP (R01230, EC 6.3.5.2). Catalysed by GMP synthase (glutamine-hydrolysing): BAS0254. Alternatively: ATP + Xanthosine 5'-phosphate + L-Glutamine + H2O <=> AMP + Diphosphate + GMP + L-Glutamate (R01231, EC 6.3.5.2). Catalysed by GMP synthase (glutamine-hydrolysing): BAS0254.
3. GMP <=> GDP. ATP + GMP <=> ADP + GDP (R00332, EC 2.7.4.8). Catalysed by guanylate kinase: BAS3722.
4. GDP <=> GTP. ATP + GDP <=> ADP + GTP (R00330, EC 2.7.4.6). Catalysed by nucleoside-diphosphate kinase: BAS1425.

[Pyrimidine ribonucleotide biosynthesis, UMP => UDP/UTP,CDP/CTP (module M00052, complete in this genome)]
1. UMP <=> UDP. ATP + UMP <=> ADP + UDP (R00158, EC 2.7.4.22). Catalysed by uridylate kinase: BAS1665, BAS3676.
2. UDP <=> UTP. ATP + UDP <=> ADP + UTP (R00156, EC 2.7.4.6). Catalysed by nucleoside-diphosphate kinase: BAS1425.
3. UTP => CTP. ATP + UTP + Ammonia <=> ADP + Orthophosphate + CTP (R00571, EC 6.3.4.2). Catalysed by CTP synthase: BAS5187. Alternatively: ATP + UTP + L-Glutamine + H2O <=> ADP + Orthophosphate + CTP + L-Glutamate (R00573, EC 6.3.4.2). Catalysed by CTP synthase: BAS5187.
4. CTP <=> CDP. ATP + CDP <=> ADP + CTP (R00570, EC 2.7.4.6). Catalysed by nucleoside-diphosphate kinase: BAS1425.

[Adenine ribonucleotide biosynthesis, IMP => ADP,ATP (module M00049, complete in this genome)]
1. IMP => N6-(1,2-Dicarboxyethyl)-AMP. GTP + IMP + L-Aspartate <=> GDP + Orthophosphate + N6-(1,2-Dicarboxyethyl)-AMP (R01135, EC 6.3.4.4). Catalysed by adenylosuccinate synthase: BAS5320.
2. N6-(1,2-Dicarboxyethyl)-AMP => AMP. N6-(1,2-Dicarboxyethyl)-AMP <=> Fumarate + AMP (R01083, EC 4.3.2.2). Catalysed by adenylosuccinate lyase: BAS0277.
3. AMP <=> ADP. ATP + AMP <=> 2 ADP (R00127, EC 2.7.4.3). Catalysed by adenylate kinase: BAS0131.
4. ADP <=> ATP. ATP + NDP <=> ADP + Nucleoside triphosphate (R00331, EC 2.7.4.6). Catalysed by nucleoside-diphosphate kinase: BAS1425.

[Adenine ribonucleotide degradation, AMP => Urate (module M00958, partly present)]
1. AMP => IMP. Reaction R00181. No gene is listed for this step.
2. IMP => Inosine. IMP + H2O <=> Inosine + Orthophosphate (R01126, EC 3.1.3.5). Catalysed by 5'-nucleotidase: BAS4009, BAS4844; 5'-nucleotidase / UDP-sugar diphosphatase: BAS2939.
3. From the substrate of step 1: AMP => Adenosine. AMP + H2O <=> Adenosine + Orthophosphate (R00183, EC 3.1.3.5). Catalysed by 5'-nucleotidase: BAS4009, BAS4844; 5'-nucleotidase / UDP-sugar diphosphatase: BAS2939.
4. Adenosine => Inosine. Adenosine + H2O <=> Inosine + Ammonia (R01560, EC 3.5.4.4). Catalysed by purine-nucleoside/S-methyl-5'-thioadenosine phosphorylase / adenosine deaminase: BAS3752.
5. Inosine <=> Hypoxanthine. Inosine + Orthophosphate <=> Hypoxanthine + alpha-D-Ribose 1-phosphate (R01863, EC 2.4.2.1). Catalysed by purine-nucleoside phosphorylase: BAS3996; purine-nucleoside phosphorylase: BAS1372; purine-nucleoside/S-methyl-5'-thioadenosine phosphorylase / adenosine deaminase: BAS3752.
6. Hypoxanthine => Xanthine. Reaction R01768 or R01769. No gene is listed for this step.
7. Xanthine => Urate. Reaction R02103 or R02107. No gene is listed for this step.

[Guanine ribonucleotide degradation, GMP => Urate (module M00959, partly present)]
1. GMP => Guanosine. GMP + H2O <=> Guanosine + Orthophosphate (R01227, EC 3.1.3.5). Catalysed by 5'-nucleotidase: BAS4009, BAS4844; 5'-nucleotidase / UDP-sugar diphosphatase: BAS2939.
2. Guanosine <=> Guanine. Guanosine + Orthophosphate <=> Guanine + alpha-D-Ribose 1-phosphate (R02147, EC 2.4.2.1). Catalysed by purine-nucleoside phosphorylase: BAS3996; purine-nucleoside phosphorylase: BAS1372; purine-nucleoside/S-methyl-5'-thioadenosine phosphorylase / adenosine deaminase: BAS3752.
3. Guanine => Xanthine. Reaction R01676. No gene is listed for this step.
4. Xanthine => Urate. Reaction R02103 or R02107. No gene is listed for this step.

[Further reactions]
* Adenine <=> AMP. AMP + Diphosphate <=> Adenine + 5-Phospho-alpha-D-ribose 1-diphosphate (R00190, EC 2.4.2.7). Catalysed by adenine phosphoribosyltransferase: BAS4303.
* Adenine => Hypoxanthine. Adenine + H2O <=> Hypoxanthine + Ammonia (R01244, EC 3.5.4.2). Catalysed by adenine deaminase: BAS2818.
* Hypoxanthine => IMP. IMP + Diphosphate <=> Hypoxanthine + 5-Phospho-alpha-D-ribose 1-diphosphate (R01132, EC 2.4.2.8). Catalysed by hypoxanthine phosphoribosyltransferase: BAS0063, BAS4712.
* GMP => IMP. IMP + Ammonia + NADP+ <=> GMP + NADPH + H+ (R01134, EC 1.7.1.7). Catalysed by GMP reductase: BAS5309.
* Deoxyguanosine => dGMP. ATP + Deoxyguanosine <=> ADP + dGMP (R01967, EC 2.7.1.113). Catalysed by deoxyguanosine kinase: BAS0018.
* dGMP => Deoxyguanosine. dGMP + H2O <=> Deoxyguanosine + Orthophosphate (R01968, EC 3.1.3.5). Catalysed by 5'-nucleotidase: BAS4009, BAS4844; 5'-nucleotidase / UDP-sugar diphosphatase: BAS2939.
* Deoxyguanosine <=> Guanine. Deoxyguanosine + Orthophosphate <=> Guanine + 2-Deoxy-D-ribose 1-phosphate (R01969, EC 2.4.2.1). Catalysed by purine-nucleoside phosphorylase: BAS3996; purine-nucleoside phosphorylase: BAS1372.
* Guanine => GMP. GMP + Diphosphate <=> Guanine + 5-Phospho-alpha-D-ribose 1-diphosphate (R01229, EC 2.4.2.22, 2.4.2.8). Catalysed by hypoxanthine phosphoribosyltransferase: BAS0063, BAS4712; xanthine phosphoribosyltransferase: BAS1475.
* dGMP <=> dGDP. ATP + dGMP <=> ADP + dGDP (R02090, EC 2.7.4.8). Catalysed by guanylate kinase: BAS3722.
* Uracil => UMP. UMP + Diphosphate <=> Uracil + 5-Phospho-alpha-D-ribose 1-diphosphate (R00966, EC 2.4.2.9). Catalysed by uracil phosphoribosyltransferase: BAS5164; pyrimidine operon attenuation protein / uracil phosphoribosyltransferase: BAS3742.
* UMP => Uridine. UMP + H2O <=> Uridine + Orthophosphate (R00963, EC 3.1.3.5). Catalysed by 5'-nucleotidase: BAS4009, BAS4844; 5'-nucleotidase / UDP-sugar diphosphatase: BAS2939.
* Uridine => UMP. ATP + Uridine <=> ADP + UMP (R00964, EC 2.7.1.48). Catalysed by uridine kinase: BAS2797, BAS2856, BAS4276.
* Uridine => UMP. GTP + Uridine <=> GDP + UMP (R00968, EC 2.7.1.48). Catalysed by uridine kinase: BAS2797, BAS2856, BAS4276.
* Uridine <=> Uracil. Uridine + Orthophosphate <=> Uracil + alpha-D-Ribose 1-phosphate (R01876, EC 2.4.2.2). Catalysed by pyrimidine-nucleoside phosphorylase: BAS1756, BAS3995.
* CMP => Cytidine. CMP + H2O <=> Cytidine + Orthophosphate (R00511, EC 3.1.3.5). Catalysed by 5'-nucleotidase: BAS4009, BAS4844; 5'-nucleotidase / UDP-sugar diphosphatase: BAS2939.
* Cytidine => CMP. ATP + Cytidine <=> ADP + CMP (R00513, EC 2.7.1.48). Catalysed by uridine kinase: BAS2797, BAS2856, BAS4276.
* CMP <=> CDP. ATP + CMP <=> ADP + CDP (R00512, EC 2.7.4.25). Catalysed by CMP/dCMP kinase: BAS1407.
* Cytidine => CMP. GTP + Cytidine <=> GDP + CMP (R00517, EC 2.7.1.48). Catalysed by uridine kinase: BAS2797, BAS2856, BAS4276.
* Cytidine => Uridine. Cytidine + H2O <=> Uridine + Ammonia (R01878, EC 3.5.4.5). Catalysed by cytidine deaminase: BAS1757, BAS2661, BAS3426, BAS4200.
* Cytidine <=> Cytosine. Cytidine + Orthophosphate <=> Cytosine + alpha-D-Ribose 1-phosphate (R02296, EC 2.4.2.2). Catalysed by pyrimidine-nucleoside phosphorylase: BAS1756, BAS3995.
* dCMP => dUMP. dCMP + H2O <=> dUMP + Ammonia (R01663, EC 3.5.4.12). Catalysed by dCMP deaminase: BAS4224.
* dUMP => dUDP. ATP + dUMP <=> ADP + dUDP (R02098, EC 2.7.4.9). Catalysed by dTMP kinase: BAS0029.
* dUMP => Deoxyuridine. dUMP + H2O <=> Deoxyuridine + Orthophosphate (R02102, EC 3.1.3.5). Catalysed by 5'-nucleotidase: BAS4009, BAS4844; 5'-nucleotidase / UDP-sugar diphosphatase: BAS2939.
* Deoxyuridine => dUMP. ATP + Deoxyuridine <=> ADP + dUMP (R02099, EC 2.7.1.21). Catalysed by thymidine kinase: BAS5179.
* dCMP => Deoxycytidine. dCMP + H2O <=> Deoxycytidine + Orthophosphate (R01664, EC 3.1.3.5). Catalysed by 5'-nucleotidase: BAS4009, BAS4844; 5'-nucleotidase / UDP-sugar diphosphatase: BAS2939.
* Deoxycytidine => dCMP. ATP + Deoxycytidine <=> ADP + dCMP (R01666, EC 2.7.1.74). Catalysed by deoxyadenosine/deoxycytidine kinase: BAS0017.
* dCMP <=> dCDP. ATP + dCMP <=> ADP + dCDP (R01665, EC 2.7.4.25). Catalysed by CMP/dCMP kinase: BAS1407.
* Deoxycytidine => Deoxyuridine. Deoxycytidine + H2O <=> Deoxyuridine + Ammonia (R02485, EC 3.5.4.5). Catalysed by cytidine deaminase: BAS1757, BAS2661, BAS3426, BAS4200.
* dTMP => Thymidine. dTMP + H2O <=> Thymidine + Orthophosphate (R01569, EC 3.1.3.5). Catalysed by 5'-nucleotidase: BAS4009, BAS4844; 5'-nucleotidase / UDP-sugar diphosphatase: BAS2939.
* Thymidine => dTMP. ATP + Thymidine <=> ADP + dTMP (R01567, EC 2.7.1.21). Catalysed by thymidine kinase: BAS5179.
* Thymidine <=> Thymine. Thymidine + Orthophosphate <=> Thymine + 2-Deoxy-D-ribose 1-phosphate (R01570, EC 2.4.2.2). Catalysed by pyrimidine-nucleoside phosphorylase: BAS1756, BAS3995.
* dTTP => dTMP. dTTP + H2O <=> dTMP + Diphosphate (R11323, EC 3.6.1.-). Catalysed by nucleoside triphosphate pyrophosphatase: BAS4352.
* Inosine => Hypoxanthine. Inosine + H2O <=> Hypoxanthine + D-Ribose (R01770, EC 3.2.2.1). Catalysed by purine nucleosidase: BAS2693, BAS3345, BAS4961.
* Adenosine => Adenine. Adenosine + H2O <=> Adenine + D-Ribose (R01245, EC 3.2.2.1). Catalysed by purine nucleosidase: BAS2693, BAS3345, BAS4961.
* Adenosine <=> Adenine. Adenosine + Orthophosphate <=> Adenine + alpha-D-Ribose 1-phosphate (R01561, EC 2.4.2.1). Catalysed by purine-nucleoside phosphorylase: BAS3996; purine-nucleoside phosphorylase: BAS1372; purine-nucleoside/S-methyl-5'-thioadenosine phosphorylase / adenosine deaminase: BAS3752.
* Xanthine => Xanthosine 5'-phosphate. Xanthosine 5'-phosphate + Diphosphate <=> Xanthine + 5-Phospho-alpha-D-ribose 1-diphosphate (R02142, EC 2.4.2.22, 2.4.2.8). Catalysed by hypoxanthine phosphoribosyltransferase: BAS0063, BAS4712; xanthine phosphoribosyltransferase: BAS1475.
* Xanthosine 5'-phosphate => Xanthosine. Xanthosine 5'-phosphate + H2O <=> Xanthosine + Orthophosphate (R02719, EC 3.1.3.5). Catalysed by 5'-nucleotidase: BAS4009, BAS4844; 5'-nucleotidase / UDP-sugar diphosphatase: BAS2939.
* Xanthosine => Xanthine. Xanthosine + H2O <=> Xanthine + D-Ribose (R02143, EC 3.2.2.1). Catalysed by purine nucleosidase: BAS2693, BAS3345, BAS4961.
* Xanthosine <=> Xanthine. Xanthosine + Orthophosphate <=> Xanthine + alpha-D-Ribose 1-phosphate (R02297, EC 2.4.2.1). Catalysed by purine-nucleoside phosphorylase: BAS3996; purine-nucleoside phosphorylase: BAS1372.
* ATP => dATP. ATP + Formate <=> dATP + CO2 + H2O (R11634, EC 1.1.98.6). Catalysed by ribonucleoside-triphosphate reductase (formate): BAS3398.
* GTP => dGTP. GTP + Formate <=> dGTP + CO2 + H2O (R11633, EC 1.1.98.6). Catalysed by ribonucleoside-triphosphate reductase (formate): BAS3398.
* UTP => UMP. UTP + H2O <=> UMP + Diphosphate (R00662, EC 3.6.1.-). Catalysed by nucleoside triphosphate pyrophosphatase: BAS4352.
* UTP => dUTP. UTP + Formate <=> dUTP + CO2 + H2O (R11635, EC 1.1.98.6). Catalysed by ribonucleoside-triphosphate reductase (formate): BAS3398.
* CTP => CMP. CTP + H2O <=> CMP + Diphosphate (R00515, EC 3.6.1.-). Catalysed by nucleoside triphosphate pyrophosphatase: BAS4352.
* CTP => dCTP. CTP + Formate <=> dCTP + CO2 + H2O (R11636, EC 1.1.98.6). Catalysed by ribonucleoside-triphosphate reductase (formate): BAS3398.
* Guanosine => Guanine. Guanosine + H2O <=> Guanine + D-Ribose (R01677, EC 3.2.2.1). Catalysed by purine nucleosidase: BAS2693, BAS3345, BAS4961.
* XTP => Xanthosine 5'-phosphate. XTP + H2O <=> Xanthosine 5'-phosphate + Diphosphate (R02720, EC 3.6.1.66). Catalysed by XTP/dITP diphosphohydrolase: BAS4376.
* dIDP <=> dITP. ATP + dIDP <=> ADP + dITP (R03530, EC 2.7.4.6). Catalysed by nucleoside-diphosphate kinase: BAS1425.
* dITP => 2'-Deoxyinosine 5'-phosphate. dITP + H2O <=> 2'-Deoxyinosine 5'-phosphate + Diphosphate (R03531, EC 3.6.1.66). Catalysed by XTP/dITP diphosphohydrolase: BAS4376.
* 2'-Deoxyinosine 5'-phosphate => Deoxyinosine. 2'-Deoxyinosine 5'-phosphate + H2O <=> Deoxyinosine + Orthophosphate (R12958, EC 3.1.3.5). Catalysed by 5'-nucleotidase: BAS4009, BAS4844; 5'-nucleotidase / UDP-sugar diphosphatase: BAS2939.
* Deoxyinosine <=> Hypoxanthine. Deoxyinosine + Orthophosphate <=> Hypoxanthine + 2-Deoxy-D-ribose 1-phosphate (R02748, EC 2.4.2.1). Catalysed by purine-nucleoside phosphorylase: BAS3996; purine-nucleoside phosphorylase: BAS1372.
* XTP => XDP. XTP + H2O <=> XDP + Orthophosphate (R12589, EC 3.6.1.73). Catalysed by inosine/xanthosine triphosphatase: BAS4590.
* ITP => IDP. ITP + H2O <=> IDP + Orthophosphate (R00719, EC 3.6.1.73). Catalysed by inosine/xanthosine triphosphatase: BAS4590.
* IDP <=> ITP. ATP + IDP <=> ADP + ITP (R00722, EC 2.7.4.6). Catalysed by nucleoside-diphosphate kinase: BAS1425.
* dAMP <=> dADP. ATP + dAMP <=> ADP + dADP (R01547, EC 2.7.4.3). Catalysed by adenylate kinase: BAS0131.
* dAMP => Deoxyadenosine. dAMP + H2O <=> Deoxyadenosine + Orthophosphate (R02088, EC 3.1.3.5). Catalysed by 5'-nucleotidase: BAS4009, BAS4844; 5'-nucleotidase / UDP-sugar diphosphatase: BAS2939.
* Deoxyadenosine => dAMP. ATP + Deoxyadenosine <=> ADP + dAMP (R02089, EC 2.7.1.76). Catalysed by deoxyadenosine/deoxycytidine kinase: BAS0017.
* Deoxyadenosine <=> Adenine. Deoxyadenosine + Orthophosphate <=> Adenine + 2-Deoxy-D-ribose 1-phosphate (R02557, EC 2.4.2.1). Catalysed by purine-nucleoside phosphorylase: BAS3996; purine-nucleoside phosphorylase: BAS1372.

[Modules complete in this genome]
* Adenine ribonucleotide biosynthesis, IMP => ADP,ATP (M00049)
* Guanine ribonucleotide biosynthesis, IMP => GDP,GTP (M00050)
* Pyrimidine ribonucleotide biosynthesis, UMP => UDP/UTP,CDP/CTP (M00052)
* Deoxyribonucleotide biosynthesis, ADP/GDP/CDP/UDP => dATP/dGTP/dCTP/dUTP (M00053)
* Pyrimidine deoxyribonucleotide biosynthesis, UDP => dTTP (M00938)
